Monobactam biosynthesis - Mesorhizobium sp. 131-2-1
KEGG pathway mesx00261
Organism: Mesorhizobium sp. 131-2-1
Derived from the reference map by orthology, which does not show that the pathway is active here.
Only part of this genome's gene assignments is listed here.
Class: Metabolism > Biosynthesis of other secondary metabolites

Monobactams are beta-lactam antibiotics containing a monocyclic beta-lactam nucleus, which is structurally different from penicillin and cephalosporin core structures with another fused ring. This diagram shows biosynthesis of nocardicin A, a naturally occurring monobactam, via the pentapeptide formed by condensation of L-4-hydroxyphenylglycine (L-pHPG), L-arginine and L-serine. Other naturally occurring monobactams are also shown but the biosynthetic pathway is not yet fully characterized. Sulfazecin and other 3-aminomonobactamic acid derivatives are derived from serine or threonine, and tabtoxinine-beta-lactam is a phytotoxin. Aztreonam, a synthetic monobactam originally isolated as SQ 26,180 from Chromobacterium violaceum, is the first clinically used monobactam.

Reactions:
* L-Aspartate => 4-Phospho-L-aspartate. ATP + L-Aspartate <=> ADP + 4-Phospho-L-aspartate (R00480, EC 2.7.2.4). Catalysed by aspartate kinase: MesoLj131a_15760.
* Sulfate => Adenylyl sulfate. ATP + Sulfate <=> Diphosphate + Adenylyl sulfate (R00529, EC 2.7.7.4). Catalysed by sulfate adenylyltransferase subunit 2: cysD (MesoLj131a_49830).
* (2S,4S)-4-Hydroxy-2,3,4,5-tetrahydrodipicolinate => 2,3,4,5-Tetrahydrodipicolinate. 2,3,4,5-Tetrahydrodipicolinate + NAD+ + H2O <=> (2S,4S)-4-Hydroxy-2,3,4,5-tetrahydrodipicolinate + NADH + H+ (R04198, EC 1.17.1.8). Catalysed by 4-hydroxy-tetrahydrodipicolinate reductase: MesoLj131a_36230.
* (2S,4S)-4-Hydroxy-2,3,4,5-tetrahydrodipicolinate => 2,3,4,5-Tetrahydrodipicolinate. 2,3,4,5-Tetrahydrodipicolinate + NADP+ + H2O <=> (2S,4S)-4-Hydroxy-2,3,4,5-tetrahydrodipicolinate + NADPH + H+ (R04199, EC 1.17.1.8). Catalysed by 4-hydroxy-tetrahydrodipicolinate reductase: MesoLj131a_36230.

Other genes on the map:
* asd (MesoLj131a_08890): aspartate-semialdehyde dehydrogenase [K00133; EC 1.2.1.11]
